Andres (Talon-Jost/SynCom): benzoyl-CoA biosynthesis
Organism: an organism or community that the file does not name
60 reactions and 5 genes.

1. Succinyl-CoA:acetyl-CoA C-acyltransferase, EC 2.3.1.16
   CoA + 3-Oxoadipyl-CoA -> Acetyl-CoA + Succinyl-CoA  (cytosol)
   Genes: gnl_DSMZ_unitig_0_quiver_consensus_3199167_3200423
   KEGG R00829; MetaNetX MNXR94967

2. acetyl-CoA:propanoyl-CoA 2-C-acetyltransferase, EC 2.3.1.16
   Acetyl-CoA + Propionyl-CoA <-> CoA + 2-Methylacetoacetyl-CoA  (cytosol)
   Genes: gnl_DSMZ_unitig_0_quiver_consensus_3199167_3200423
   KEGG R00927; MetaNetX MNXR95195

3. butanoyl-CoA:acetyl-CoA C-butanoyltransferase, EC 2.3.1.16
   Acetyl-CoA + Butyryl-CoA <-> CoA + 3-Oxohexanoyl-CoA  (cytosol)
   Genes: gnl_DSMZ_unitig_0_quiver_consensus_3199167_3200423
   KEGG R01177; MetaNetX MNXR95196

4. (S)-Hydroxyhexanoyl-CoA:NAD+ oxidoreductase, EC 1.1.1.35
   NAD + (S)-Hydroxyhexanoyl-CoA <-> H+ + NADH + 3-Oxohexanoyl-CoA  (cytosol)
   Genes: gnl_DSMZ_unitig_0_quiver_consensus_2001733_2003865 or gnl_DSMZ_unitig_0_quiver_consensus_2122759_2124903
   KEGG R04748; MetaNetX MNXR100543

5. Octanoyl-CoA:acetyl-CoA C-acyltransferase, EC 2.3.1.16
   Acetyl-CoA + Octanoyl-CoA <-> CoA + 3-Oxodecanoyl-CoA  (cytosol)
   Genes: gnl_DSMZ_unitig_0_quiver_consensus_3199167_3200423
   KEGG R03778; MetaNetX MNXR95198

6. (S)-Hydroxydecanoyl-CoA:NAD+ oxidoreductase, EC 1.1.1.35
   NAD + (S)-Hydroxydecanoyl-CoA <-> H+ + NADH + 3-Oxodecanoyl-CoA  (cytosol)
   Genes: gnl_DSMZ_unitig_0_quiver_consensus_2001733_2003865 or gnl_DSMZ_unitig_0_quiver_consensus_2122759_2124903
   KEGG R04743; MetaNetX MNXR100545

7. myristoyl-CoA:acetylCoA C-myristoyltransferase, EC 2.3.1.16
   Acetyl-CoA + Myristoyl-CoA <-> CoA + 3-Oxopalmitoyl-CoA  (cytosol)
   Genes: gnl_DSMZ_unitig_0_quiver_consensus_3199167_3200423
   KEGG R03991; MetaNetX MNXR95203

8. (S)-3-Hydroxyhexadecanoyl-CoA:NAD+ oxidoreductase, EC 1.1.1.35
   NAD + (S)-3-Hydroxyhexadecanoyl-CoA <-> H+ + NADH + 3-Oxopalmitoyl-CoA  (cytosol)
   Genes: gnl_DSMZ_unitig_0_quiver_consensus_2001733_2003865 or gnl_DSMZ_unitig_0_quiver_consensus_2122759_2124903
   KEGG R04737; MetaNetX MNXR100548

9. Decanoyl-CoA:acetyl-CoA C-acyltransferase, EC 2.3.1.16
   Acetyl-CoA + Decanoyl-CoA <-> CoA + 3-Oxododecanoyl-CoA  (cytosol)
   Genes: gnl_DSMZ_unitig_0_quiver_consensus_3199167_3200423
   KEGG R04742; MetaNetX MNXR95200

10. (S)-3-Hydroxydodecanoyl-CoA:NAD+ oxidoreductase, EC 1.1.1.35
   NAD + (S)-3-Hydroxydodecanoyl-CoA <-> H+ + NADH + 3-Oxododecanoyl-CoA  (cytosol)
   Genes: gnl_DSMZ_unitig_0_quiver_consensus_2001733_2003865 or gnl_DSMZ_unitig_0_quiver_consensus_2122759_2124903
   KEGG R04741; MetaNetX MNXR100546

11. Hexanoyl-CoA:acetyl-CoA C-acyltransferase, EC 2.3.1.16
   Acetyl-CoA + Hexanoyl-CoA <-> CoA + 3-Oxooctanoyl-CoA  (cytosol)
   Genes: gnl_DSMZ_unitig_0_quiver_consensus_3199167_3200423
   KEGG R04747; MetaNetX MNXR109092

12. (S)-Hydroxyoctanoyl-CoA:NAD+ oxidoreductase, EC 1.1.1.35
   NAD + (S)-Hydroxyoctanoyl-CoA <-> H+ + NADH + 3-Oxooctanoyl-CoA  (cytosol)
   Genes: gnl_DSMZ_unitig_0_quiver_consensus_2001733_2003865 or gnl_DSMZ_unitig_0_quiver_consensus_2122759_2124903
   KEGG R04745; MetaNetX MNXR100544

13. rxn03796, EC 2.3.1.16
   CoA + Benzoyl acetyl-CoA <-> H+ + Acetyl-CoA + Benzoyl-CoA  (cytosol)
   Genes: gnl_DSMZ_unitig_0_quiver_consensus_3199167_3200423
   KEGG R05506; MetaNetX MNXR109642

14. Acyl-CoA:acetyl-CoA C-acyltransferase, EC 2.3.1.16
   Acetyl-CoA + Acyl-CoA <-> CoA + 3-Oxoacyl-CoA  (cytosol)
   Genes: gnl_DSMZ_unitig_0_quiver_consensus_3199167_3200423
   KEGG R00391; MetaNetX MNXR100928

15. (3S)-3-Hydroxyacyl-CoA:NAD+ oxidoreductase, EC 1.1.1.35
   NAD + (S)-3-Hydroxyacyl-CoA <-> H+ + NADH + 3-Oxoacyl-CoA  (cytosol)
   Genes: gnl_DSMZ_unitig_0_quiver_consensus_2001733_2003865 or gnl_DSMZ_unitig_0_quiver_consensus_2122759_2124903
   KEGG R01778; MetaNetX MNXR100551

16. Lauroyl-CoA:acetyl-CoA C-acyltransferase, EC 2.3.1.16
   Acetyl-CoA + Lauroyl-CoA <-> CoA + 3-Oxotetradecanoyl-CoA  (cytosol)
   Genes: gnl_DSMZ_unitig_0_quiver_consensus_3199167_3200423
   KEGG R03858; MetaNetX MNXR95201

17. (S)-3-Hydroxytetradecanoyl-CoA:NAD+ oxidoreductase, EC 1.1.1.35
   H+ + NADH + 3-Oxotetradecanoyl-CoA -> NAD + (S)-3-Hydroxytetradecanoyl-CoA  (cytosol)
   Genes: gnl_DSMZ_unitig_0_quiver_consensus_2001733_2003865 or gnl_DSMZ_unitig_0_quiver_consensus_2122759_2124903
   KEGG R04739; MetaNetX MNXR100547

18. (S)-3-Hydroxytetradecanoyl-CoA hydro-lyase, EC 4.2.1.74
   (S)-3-Hydroxytetradecanoyl-CoA <-> H2O + (2E)-Tetradecenoyl-CoA  (cytosol)
   Genes: gnl_DSMZ_unitig_0_quiver_consensus_2001733_2003865 or gnl_DSMZ_unitig_0_quiver_consensus_2122759_2124903
   KEGG R04740; MetaNetX MNXR97891

19. rxn07681, EC 2.3.1.16
   Acetyl-CoA + OPC6-CoA <-> CoA + 3-Oxo-OPC8-CoA  (cytosol)
   Genes: gnl_DSMZ_unitig_0_quiver_consensus_3199167_3200423
   KEGG R07891; MetaNetX MNXR111474

20. rxn07680, EC 1.1.1.35
   NAD + 3-Hydroxy-OPC8-CoA <-> H+ + NADH + 3-Oxo-OPC8-CoA  (cytosol)
   Genes: gnl_DSMZ_unitig_0_quiver_consensus_2001733_2003865 or gnl_DSMZ_unitig_0_quiver_consensus_2122759_2124903
   KEGG R07890; MetaNetX MNXR111473

21. rxn07685, EC 2.3.1.16
   Acetyl-CoA + OPC4-CoA <-> CoA + 3-Oxo-OPC6-CoA  (cytosol)
   Genes: gnl_DSMZ_unitig_0_quiver_consensus_3199167_3200423
   KEGG R07895; MetaNetX MNXR111478

22. rxn07684, EC 1.1.1.35
   NAD + 3-Hydroxy-OPC6-CoA <-> H+ + NADH + 3-Oxo-OPC6-CoA  (cytosol)
   Genes: gnl_DSMZ_unitig_0_quiver_consensus_2001733_2003865 or gnl_DSMZ_unitig_0_quiver_consensus_2122759_2124903
   KEGG R07894; MetaNetX MNXR111477

23. rxn07689, EC 2.3.1.16
   Acetyl-CoA + (+)-7-Isojasmonic acid CoA <-> CoA + 3-Oxo-OPC4-CoA  (cytosol)
   Genes: gnl_DSMZ_unitig_0_quiver_consensus_3199167_3200423
   KEGG R07899; MetaNetX MNXR111482

24. rxn07688, EC 1.1.1.35
   NAD + 3-Hydroxy-OPC4-CoA <-> H+ + NADH + 3-Oxo-OPC4-CoA  (cytosol)
   Genes: gnl_DSMZ_unitig_0_quiver_consensus_2001733_2003865 or gnl_DSMZ_unitig_0_quiver_consensus_2122759_2124903
   KEGG R07898; MetaNetX MNXR111481

25. rxn07727, EC 2.3.1.16
   Acetyl-CoA + (4Z,7Z,10Z,13Z,16Z,19Z)-Docosahexaenoyl-CoA <-> CoA + (6Z,9Z,12Z,15Z,18Z,21Z)-3-Oxotetracosahexa-6,9,12,15,18,21-enoyl-CoA  (cytosol)
   Genes: gnl_DSMZ_unitig_0_quiver_consensus_3199167_3200423
   KEGG R07937; MetaNetX MNXR111520

26. rxn07743, EC 2.3.1.16
   Acetyl-CoA + (4Z,7Z,10Z,13Z,16Z)-Docosapentaenoyl-CoA <-> CoA + (6Z,9Z,12Z,15Z,18Z)-3-Oxotetracosapenta-6,9,12,15,18-enoyl-CoA  (cytosol)
   Genes: gnl_DSMZ_unitig_0_quiver_consensus_3199167_3200423
   KEGG R07953; MetaNetX MNXR111536

27. 7-methyl-3-oxo-6-octenoyl-CoA:acetyl-CoA C-acyltransferase, EC 2.3.1.16
   CoA + 7-Methyl-3-oxo-6-octenoyl-CoA <-> Acetyl-CoA + 5-Methylhex-4-enoyl-CoA  (cytosol)
   Genes: gnl_DSMZ_unitig_0_quiver_consensus_3199167_3200423
   KEGG R08091; MetaNetX MNXR111670

28. 3-methylcrotonyl-CoA:acetyl-CoA C-acyltransferase, EC 2.3.1.16
   CoA + 5-Methyl-3-oxo-4-hexenoyl-CoA <-> H+ + Acetyl-CoA + Dimethylacryloyl-CoA  (cytosol)
   Genes: gnl_DSMZ_unitig_0_quiver_consensus_3199167_3200423
   KEGG R08095; MetaNetX MNXR111674

29. 3-Hydroxyisopentyl-CoA hydro-lyase, EC 4.2.1.17
   3-Hydroxyisovaleryl-CoA <-> H2O + H+ + Dimethylacryloyl-CoA  (cytosol)
   Genes: gnl_DSMZ_unitig_0_quiver_consensus_2001733_2003865 or gnl_DSMZ_unitig_0_quiver_consensus_2122759_2124903
   KEGG R04137; MetaNetX MNXR97882

30. (S)-3-Hydroxybutanoyl-CoA:NAD+ oxidoreductase, EC 1.1.1.35
   NAD + (S)-3-Hydroxybutyryl-CoA <-> H+ + NADH + Acetoacetyl-CoA  (cytosol)
   Genes: gnl_DSMZ_unitig_0_quiver_consensus_2001733_2003865 or gnl_DSMZ_unitig_0_quiver_consensus_2122759_2124903
   KEGG R01975; MetaNetX MNXR100541

31. 3-Hydroxypropionyl-CoA hydro-lyase, EC 4.2.1.17
   3-Hydroxypropanoyl-CoA <-> H2O + Acrylyl-CoA  (cytosol)
   Genes: gnl_DSMZ_unitig_0_quiver_consensus_2001733_2003865 or gnl_DSMZ_unitig_0_quiver_consensus_2122759_2124903 or gnl_DSMZ_unitig_0_quiver_consensus_2864392_2865180
   KEGG R03045; MetaNetX MNXR100691

32. (S)-3-Hydroxydodecanoyl-CoA hydro-lyase, EC 4.2.1.74
   (S)-3-Hydroxydodecanoyl-CoA <-> H2O + (2E)-Dodecenoyl-CoA  (cytosol)
   Genes: gnl_DSMZ_unitig_0_quiver_consensus_2001733_2003865 or gnl_DSMZ_unitig_0_quiver_consensus_2122759_2124903
   KEGG R04170; MetaNetX MNXR97890

33. (2S,3S)-3-Hydroxy-2-methylbutanoyl-CoA hydro-liase, EC 4.2.1.17
   2-methyl-3-hydroxy-butyryl-CoA <-> H2O + Tiglyl-CoA  (cytosol)
   Genes: gnl_DSMZ_unitig_0_quiver_consensus_2001733_2003865 or gnl_DSMZ_unitig_0_quiver_consensus_2122759_2124903
   KEGG R04204; MetaNetX MNXR97894

34. Enoyl-CoA-hydratase-1, EC 4.2.1.17
   H2O + H+ + Tiglyl-CoA <-> 3-Hydroxy-2-methyl-butyryl-CoA  (cytosol)
   Genes: gnl_DSMZ_unitig_0_quiver_consensus_2001733_2003865 or gnl_DSMZ_unitig_0_quiver_consensus_2122759_2124903

35. (S)-3-Hydroxyisobutyryl-CoA hydro-lyase, EC 4.2.1.17
   H2O + Methacrylyl-CoA <-> (S)-3-Hydroxyisobutyryl-CoA  (cytosol)
   Genes: gnl_DSMZ_unitig_0_quiver_consensus_2001733_2003865 or gnl_DSMZ_unitig_0_quiver_consensus_2122759_2124903
   MetaNetX MNXR97885

36. (S)-3-Hydroxyhexadecanoyl-CoA hydro-lyase, EC 4.2.1.74
   (S)-3-Hydroxyhexadecanoyl-CoA <-> H2O + (2E)-Hexadecenoyl-CoA  (cytosol)
   Genes: gnl_DSMZ_unitig_0_quiver_consensus_2001733_2003865 or gnl_DSMZ_unitig_0_quiver_consensus_2122759_2124903
   KEGG R04738; MetaNetX MNXR97892

37. (S)-Hydroxydecanoyl-CoA hydro-lyase, EC 4.2.1.74
   (S)-Hydroxydecanoyl-CoA <-> H2O + (2E)-Decenoyl-CoA  (cytosol)
   Genes: gnl_DSMZ_unitig_0_quiver_consensus_2001733_2003865 or gnl_DSMZ_unitig_0_quiver_consensus_2122759_2124903
   KEGG R04744; MetaNetX MNXR97889

38. (S)-Hydroxyoctanoyl-CoA hydro-lyase, EC 4.2.1.74
   (S)-Hydroxyoctanoyl-CoA <-> H2O + (2E)-Octenoyl-CoA  (cytosol)
   Genes: gnl_DSMZ_unitig_0_quiver_consensus_2001733_2003865 or gnl_DSMZ_unitig_0_quiver_consensus_2122759_2124903
   KEGG R04746; MetaNetX MNXR97888

39. (S)-Hydroxyhexanoyl-CoA hydro-lyase, EC 4.2.1.74
   (S)-Hydroxyhexanoyl-CoA <-> H2O + (2E)-Hexenoyl-CoA  (cytosol)
   Genes: gnl_DSMZ_unitig_0_quiver_consensus_2001733_2003865 or gnl_DSMZ_unitig_0_quiver_consensus_2122759_2124903
   KEGG R04749; MetaNetX MNXR97886

40. 3alpha,7alpha,24-trihydroxy-5beta-cholestanoyl-CoA:NAD+ oxidoreductase, EC 1.1.1.35
   NAD + 3alpha,7alpha,24-Trihydroxy-5beta-cholestanoyl-CoA <-> H+ + NADH + 3alpha,7alpha-Dihydroxy-5beta-24-oxocholestanoyl-CoA  (cytosol)
   Genes: gnl_DSMZ_unitig_0_quiver_consensus_2001733_2003865 or gnl_DSMZ_unitig_0_quiver_consensus_2122759_2124903
   KEGG R04810; MetaNetX MNXR109134

41. acetyl-CoA C-acyltransferase, putative / 3-ketoacyl-CoA thiolase, putative, EC 2.3.1.16
   CoA + 3alpha,7alpha-Dihydroxy-5beta-24-oxocholestanoyl-CoA -> Propionyl-CoA + Chenodeoxyglycocholoyl-CoA  (cytosol)
   Genes: gnl_DSMZ_unitig_0_quiver_consensus_3199167_3200423

42. 3alpha,7alpha,12alpha,24-tetrahydroxy-5beta-cholestanoyl-CoA:NAD+ oxidoreductase, EC 1.1.1.35
   NAD + 3alpha,7alpha,12alpha,24-Tetrahydroxy-5beta-cholestanoyl-CoA <-> H+ + NADH + 3alpha,7alpha,12alpha-Trihydroxy-5beta-24-oxocholestanoyl-CoA  (cytosol)
   Genes: gnl_DSMZ_unitig_0_quiver_consensus_2001733_2003865 or gnl_DSMZ_unitig_0_quiver_consensus_2122759_2124903
   KEGG R04812; MetaNetX MNXR109136

43. 3alpha,7alpha,12alpha,24-tetrahydroxy-5beta-cholestanoyl-CoA:NAD+ oxidoreductase, EC 1.1.1.35
   NAD + (24R,25R)-3alpha,7alpha,12alpha,24-Tetrahydroxy-5beta-cholestan-26- oyl-CoA <-> H+ + NADH + 3alpha,7alpha,12alpha-Trihydroxy-5beta-24-oxocholestanoyl-CoA  (cytosol)
   Genes: gnl_DSMZ_unitig_0_quiver_consensus_2001733_2003865 or gnl_DSMZ_unitig_0_quiver_consensus_2122759_2124903

44. (3S)-3-Hydroxyacyl-CoA:NAD+ oxidoreductase, EC 1.1.1.35
   NAD + (Hydroxymethylphenyl)succinyl-CoA <-> H+ + NADH + Benzoylsuccinyl-CoA  (cytosol)
   Genes: gnl_DSMZ_unitig_0_quiver_consensus_2001733_2003865 or gnl_DSMZ_unitig_0_quiver_consensus_2122759_2124903
   KEGG R05575; MetaNetX MNXR109693

45. cis-2-Methyl-5-isopropylhexa-2,5-dienoyl-CoA hydro-lyase, EC 4.2.1.17
   H2O + cis-2-Methyl-5-isopropylhexa-2,5-dienoyl-CoA <-> 3-Hydroxy-2,6-dimethyl-5-methylene-heptanoyl-CoA  (cytosol)
   Genes: gnl_DSMZ_unitig_0_quiver_consensus_2001733_2003865 or gnl_DSMZ_unitig_0_quiver_consensus_2122759_2124903
   KEGG R06411; MetaNetX MNXR110228

46. trans-2-Methyl-5-isopropylhexa-2,5-dienoyl-CoA hydro-lyase, EC 4.2.1.17
   H2O + trans-2-Methyl-5-isopropylhexa-2,5-dienoyl-CoA <-> 3-Hydroxy-2,6-dimethyl-5-methylene-heptanoyl-CoA  (cytosol)
   Genes: gnl_DSMZ_unitig_0_quiver_consensus_2001733_2003865 or gnl_DSMZ_unitig_0_quiver_consensus_2122759_2124903
   KEGG R06412; MetaNetX MNXR110229

47. (S)-3-hydroxyacyl-CoA:NAD+ oxidoreductase, EC 1.1.1.35
   H+ + NADH + 3-Oxoadipyl-CoA -> NAD + (3S)-3-Hydroxyadipyl-CoA  (cytosol)
   Genes: gnl_DSMZ_unitig_0_quiver_consensus_2001733_2003865 or gnl_DSMZ_unitig_0_quiver_consensus_2122759_2124903
   KEGG R06941; MetaNetX MNXR100555

48. (3S)-3-hydroxyacyl-CoA hydro-lyase, EC 4.2.1.17
   H2O + 5-Carboxy-2-pentenoyl-CoA <-> H+ + (3S)-3-Hydroxyadipyl-CoA  (cytosol)
   Genes: gnl_DSMZ_unitig_0_quiver_consensus_2001733_2003865 or gnl_DSMZ_unitig_0_quiver_consensus_2122759_2124903
   MetaNetX MNXR110666

49. (3S)-3-Hydroxyacyl-CoA hydro-lyase, EC 4.2.1.74
   (S)-3-Hydroxyacyl-CoA <-> H2O + trans-2-Enoyl-CoA  (cytosol)
   Genes: gnl_DSMZ_unitig_0_quiver_consensus_2001733_2003865 or gnl_DSMZ_unitig_0_quiver_consensus_2122759_2124903
   KEGG R02685; MetaNetX MNXR107667

50. (3R)-3-Hydroxyacyl-CoA hydro-lyase, EC 4.2.1.17
   (R)-3-Hydroxyacyl-CoA <-> H2O + cis-2,3-Dehydroacyl-CoA  (cytosol)
   Genes: gnl_DSMZ_unitig_0_quiver_consensus_2001733_2003865 or gnl_DSMZ_unitig_0_quiver_consensus_2122759_2124903
   KEGG R03224; MetaNetX MNXR108030

51. rxn07679, EC 4.2.1.74
   3-Hydroxy-OPC8-CoA <-> H2O + trans-2-Enoyl-OPC8-CoA  (cytosol)
   Genes: gnl_DSMZ_unitig_0_quiver_consensus_2001733_2003865 or gnl_DSMZ_unitig_0_quiver_consensus_2122759_2124903
   KEGG R07889; MetaNetX MNXR111472

52. rxn07683, EC 4.2.1.74
   3-Hydroxy-OPC6-CoA <-> H2O + trans-2-Enoyl-OPC6-CoA  (cytosol)
   Genes: gnl_DSMZ_unitig_0_quiver_consensus_2001733_2003865 or gnl_DSMZ_unitig_0_quiver_consensus_2122759_2124903
   KEGG R07893; MetaNetX MNXR111476

53. rxn07687, EC 4.2.1.74
   3-Hydroxy-OPC4-CoA <-> H2O + trans-2-Enoyl-OPC4-CoA  (cytosol)
   Genes: gnl_DSMZ_unitig_0_quiver_consensus_2001733_2003865 or gnl_DSMZ_unitig_0_quiver_consensus_2122759_2124903
   KEGG R07897; MetaNetX MNXR111480

54. 3-hydroxy-5-methylhex-4-enoyl-CoA hydro-lyase, EC 4.2.1.17
   H2O + (2E)-5-Methylhexa-2,4-dienoyl-CoA <-> 3-Hydroxy-5-methylhex-4-enoyl-CoA  (cytosol)
   Genes: gnl_DSMZ_unitig_0_quiver_consensus_2001733_2003865 or gnl_DSMZ_unitig_0_quiver_consensus_2122759_2124903
   KEGG R08093; MetaNetX MNXR111672

55. 3-hydroxy-5-methylhex-4-enoyl-CoA:NAD+ oxidoreductase, EC 1.1.1.35
   NAD + 3-Hydroxy-5-methylhex-4-enoyl-CoA <-> H+ + NADH + 5-Methyl-3-oxo-4-hexenoyl-CoA  (cytosol)
   Genes: gnl_DSMZ_unitig_0_quiver_consensus_2001733_2003865 or gnl_DSMZ_unitig_0_quiver_consensus_2122759_2124903
   KEGG R08094; MetaNetX MNXR111673

56. 3-hydroxyacyl-CoA dehydratase (3-hydroxyoctadecanoyl-CoA), EC 4.2.1.17
   (S)-3-Hydroxyoctadecanoyl-CoA <-> H2O + (2E)-Octadecenoyl-CoA  (cytosol)
   Genes: gnl_DSMZ_unitig_0_quiver_consensus_2001733_2003865 or gnl_DSMZ_unitig_0_quiver_consensus_2122759_2124903

57. 3-hydroxyacyl-CoA dehydrogenase (3-oxooctadecanoyl-CoA), EC 1.1.1.35
   NAD + (S)-3-Hydroxyoctadecanoyl-CoA -> H+ + NADH + 3-Oxostearoyl-CoA  (cytosol)
   Genes: gnl_DSMZ_unitig_0_quiver_consensus_2001733_2003865 or gnl_DSMZ_unitig_0_quiver_consensus_2122759_2124903

58. 3-ketoacyl-CoA thiolase, EC 2.3.1.16
   CoA + 3-Oxostearoyl-CoA -> H+ + Acetyl-CoA + Palmitoyl-CoA  (cytosol)
   Genes: gnl_DSMZ_unitig_0_quiver_consensus_3199167_3200423

59. Enoyl-CoA hydratase, EC 4.2.1.17
   H2O + H+ + Methacrylyl-CoA <-> 3-Hydroxyisobutyryl-CoA  (cytosol)
   Genes: gnl_DSMZ_unitig_0_quiver_consensus_2001733_2003865 or gnl_DSMZ_unitig_0_quiver_consensus_2122759_2124903

60. 3-Hydroxy-2-methylpropanoate:NAD+ oxidoreductase, EC 1.1.1.35
   NAD + (2R)-3-hydroxy-2-methylpropanoate <-> H+ + NADH + (2S)-2-methyl-3-oxopropanoate  (cytosol)
   Genes: gnl_DSMZ_unitig_0_quiver_consensus_2001733_2003865 or gnl_DSMZ_unitig_0_quiver_consensus_2122759_2124903 or gnl_DSMZ_unitig_0_quiver_consensus_841034_841906